One subsystem of 2751_or_mb1_mdr_rdr_dp_mb2_lib_bz_fix (JorgeAEP/JorgeEspejel_MasterThesis), a genome-scale metabolic model of an organism or community that the file does not name: 23 reactions and 21 genes.
The model file names no subsystems; reactions are grouped by the subsystem or pathway that their identifiers have in BiGG, VMH, KEGG or MetaCyc, so a group may be only a fragment of its pathway.

- Acetyl-CoA + H2O + 2,3,4,5-Tetrahydrodipicolinate ⇌ N Acetyl L 2 amino 6 oxopimelate + CoA in the cytosol. Tetrahydrodipicolinate acetyltransferase (EC 2.3.1.-, 2.3.1.89), encoded by MPMADM_04471. Rhea 13085, 13086; KEGG R04364; MetaNetX MNXR95864.
- N Acetyl L 2 amino 6 oxopimelate + L-Glutamate → N6 Acetyl LL 2 6 diaminopimelate + 2-Oxoglutarate in the cytosol. Acetyl L L diaminopimelate aminotransferase, encoded by MPMADM_04489. MetaNetX MNXR95903.
- N6 Acetyl LL 2 6 diaminopimelate + H2O ⇌ LL-2,6-Diaminoheptanedioate + Acetate in the cytosol. N6 acetyl LL 2 6 diaminoheptanedioate amidohydrolase, encoded by MPMADM_04470. MetaNetX MNXR95477.
- L-Glutamate + 3-(Imidazol-4-yl)-2-oxopropyl phosphate ⇌ 2-Oxoglutarate + L-Histidinol phosphate in the cytosol. Histidinol phosphate transaminase (EC 2.6.1.9), encoded by MPMADM_00721 or MPMADM_01477. Rhea 23744, 23745; KEGG R03243; MetaNetX MNXR95852.
- D-Alanyl-D-alanine + H2O → 2 D-Alanine in the extracellular space. D alanyl aminopeptidase (EC 3.4.13.22), encoded by MPMADM_04325. Rhea 20661, 20662; KEGG R07651; MetaNetX MNXR95675.
- (R)-2,3-Dihydroxy-3-methylpentanoate → R 2 Oxo 3 methylpentanoate + H2O in the cytosol. Dihydroxy acid dehydratase  2 3 dihydroxy 3 methylpentanoate, encoded by MPMADM_03232. MetaNetX MNXR97360.
- H2O + L-Isoleucine + NAD+ ⇌ R 2 Oxo 3 methylpentanoate + H+ + NADH + Ammonium in the cytosol. Isoleucine dehydrogenase (EC 1.4.1.20, 1.4.1.9), encoded by MPMADM_01351. MetaNetX MNXR100816.
- 2,3-diketo-5-methylthio-1-phosphopentane ⇌ 2 hydroxy 3 keto 5 methylthiopentenyl 1 phosphate + H+ in the cytosol. 2 3 diketo 5 methylthiopentyl 1 phosphate enolase (EC 3.1.3.77, 5.3.2.5), encoded by MPMADM_04549. Rhea 18769, 18770; KEGG R07393; MetaNetX MNXR125982.
- 2 hydroxy 3 keto 5 methylthiopentenyl 1 phosphate + H2O → 1 2 dihydroxy 3 keto 5 methylthiopentene + H+ + Phosphate in the cytosol. 2 hydroxy 3 keto 5 methylthiopentenyl 1 phosphate phophatase, encoded by MPMADM_04548. MetaNetX MNXR100653.
- N-Formimidoyl-L-glutamate + H2O → Formamide + L-Glutamate in the cytosol. Formimidoylglutamase (EC 3.5.3.8), encoded by MPMADM_04183. Rhea 22492, 22493; KEGG R02285; MetaNetX MNXR99593.
- Reduced glutathione + H2O ⇌ Cys Gly + L-Glutamate in the extracellular space. Gamma glutamyltransferase (EC 3.4.19.13), encoded by MPMADM_04231. Rhea 28807, 28808; KEGG R00494; MetaNetX MNXR100136.
- H2O + S 3 Hydroxyisobutyryl CoA C25H38N7O18P3S → CoA + 2 H+ + 3-Hydroxy-2-methylpropanoate in the cytosol. 3 hydroxyisobutyryl CoA hydrolase (EC 3.1.2.4), no gene assigned. MetaNetX MNXR137943.
- 3-Hydroxy-2-methylpropanoate + NAD+ → 2-Methyl-3-oxopropanoate + H+ + NADH in the cytosol. 3 hydroxyisobutyrate dehydrogenase, encoded by MPMADM_03031. MetaNetX MNXR100632.
- L-Glutamine + 5-[(5-phospho-1-deoxyribulos-1-ylamino)methylideneamino]-1-(5-phosphoribosyl)imidazole-4-carboxamide → 5-Amino-1-(5-Phospho-D-ribosyl)imidazole-4-carboxamide + D-erythro-1-(Imidazol-4-yl)glycerol 3-phosphate + L-Glutamate + H+ in the cytosol. Imidazole glycerol 3 phosphate synthase (EC 2.4.2.-, 4.1.3.-), encoded by MPMADM_00723. Rhea 24793, 24794; KEGG R04558; MetaNetX MNXR100811.
- D-erythro-1-(Imidazol-4-yl)glycerol 3-phosphate → H2O + 3-(Imidazol-4-yl)-2-oxopropyl phosphate in the cytosol. Imidazoleglycerol phosphate dehydratase (EC 4.2.1.19), encoded by MPMADM_00720. Rhea 11040, 11041; KEGG R03457; MetaNetX MNXR100813.
- ATP + 2 Glycine → ADP + Glycylglycine + H+ + Phosphate in the cytosol. L amino acid ligase  L glycine L glycine, encoded by MPMADM_03357. MetaNetX MNXR100956.
- L methionine R oxide + Reduced thioredoxin → H2O + L-Methionine + Oxidized thioredoxin in the cytosol. L methionine R oxide reductase  trdrd, no gene assigned. MetaNetX MNXR101485.
- Hydrogen peroxide + L-Methionine → H2O + L Methionine S oxide in the cytosol. L methionine S oxide reductase  H2O2, encoded by MPMADM_00140. MetaNetX MNXR101479.
- L Methionine S oxide + Reduced thioredoxin → H2O + L-Methionine + Oxidized thioredoxin in the cytosol. L methionine S oxide reductase  trdrd (EC 1.8.4.13, 1.8.4.14), encoded by MPMADM_00140 or MPMADM_04582. KEGG R02025; MetaNetX MNXR101484.
- CoA + S Methylmalonate semialdehyde + NAD+ → CO2 + NADH + Propanoyl-CoA in the cytosol. Methylmalonate semialdehyde dehydrogenase  acylating, encoded by MPMADM_02266. MetaNetX MNXR101667.
- H2O + 1-(5-Phosphoribosyl)-AMP → 1-(5-Phosphoribosyl)-5-[(5-phosphoribosylamino)methylideneamino]imidazole-4-carboxamide in the cytosol. Phosphoribosyl AMP cyclohydrolase (EC 3.5.4.19), encoded by MPMADM_00724. Rhea 20049, 20050; KEGG R04037; MetaNetX MNXR103154.
- L-Cysteate + H+ → CO2 + Taurine in the cytosol. Sulfinoalanine decarboxylase (EC 4.1.1.15, 4.1.1.29), no gene assigned. Rhea 25221, 25222; KEGG R01682; MetaNetX MNXR101032.
- 2-keto-4-methylthiobutyrate + L-Aspartate → L-Methionine + Oxaloacetate in the cytosol. 2 keto 4 methylthiobutyrate transamination, encoded by MPMADM_04550. MetaNetX MNXR105129.

Subsystem: Amino acids and related molecules